ISOBILE-BIOSYN in an organism or community that the file does not name
Subsystem of Rectum.out.p_ctg.gfa.seq.fa.len.linear.fa.bin.1282 (ParkinsonLab/ChickenGIT_modeling), a genome-scale metabolic model of an organism or community that the file does not name. It holds 4 reactions and 1 gene.
The model file names no subsystems; reactions are grouped by the subsystem or pathway that their identifiers have in BiGG, VMH, KEGG or MetaCyc, so a group may be only a fragment of its pathway.

- NAD + Lithocholate <-> H+ + NADH + 3-Oxo-5beta-cholanate in the cytosol. 3alpha-Hydroxy-5beta-cholanate:NAD+ oxidoreductase (EC 1.1.1.52), encoded by Rectum_out_p_ctg_gfa_seq_fa_len_linear_f_532607_531867. KEGG R04139; MetaNetX MNXR108682.
- NADP + Lithocholate <-> H+ + NADPH + 3-Oxo-5beta-cholanate in the cytosol. lithocholate dehydrogenase (EC 1.1.1.392), encoded by Rectum_out_p_ctg_gfa_seq_fa_len_linear_f_532607_531867.
- NADP + Deoxycholate <-> H+ + NADPH + (5beta,12alpha)-12-hydroxy-3-oxocholan-24-oate in the cytosol. 3alpha-hydroxycholanate dehydrogenase (NADP+) utilizing DCA (EC 1.1.1.392), encoded by Rectum_out_p_ctg_gfa_seq_fa_len_linear_f_532607_531867.
- NAD + Deoxycholate <-> H+ + NADH + (5beta,12alpha)-12-hydroxy-3-oxocholan-24-oate in the cytosol. 3alpha-hydroxycholanate dehydrogenase (NAD+) utilizing DCA, encoded by Rectum_out_p_ctg_gfa_seq_fa_len_linear_f_532607_531867.